KBase model GCF_000018885.1, a genome-scale metabolic model of Renibacterium salmoninarum ATCC 33209: subsystems with one or two reactions
The model file names no subsystems; reactions are grouped by the subsystem or pathway that their identifiers have in BiGG, VMH, KEGG or MetaCyc, so a group may be only a fragment of its pathway.

Biosynthesis of siderophore group nonribosomal peptides
- H2O + Isochorismate → Pyruvate + 2,3-Dihydroxy-2,3-dihydrobenzoate in the cytosol. Isochorismate pyruvate-hydrolase (EC 3.3.2.1), encoded by RSAL33209_RS07550.

Benzoate degradation
- NADP + (S)-3-Hydroxybutyryl-CoA ⇌ NADPH + H+ + Acetoacetyl-CoA in the cytosol. (S)-3-Hydroxybutanoyl-CoA:NADP+ oxidoreductase (EC 1.1.1.157), encoded by RSAL33209_RS06750.

Cysteine Metabolism
- H2O + ATP + GTP + Sulfate ⇌ Phosphate + PPi + GDP + H+ + APS in the cytosol. Sulfate adenyltransferase, encoded by RSAL33209_RS11600.
- H2S2O3 + O-Acetyl-L-serine + trdrd → Acetate + H+ + Sulfite + L-Cysteine + trdox in the cytosol. O3-acetyl-L-serine:thiosulfate 2-amino-2-carboxyethyltransferase (reducing, L-cysteine-forming) (EC 2.5.1.47, 2.5.1.49), encoded by RSAL33209_RS14630.

Alternate Carbon Metabolism
- H2O + LACT ⇌ D-Glucose + Galactose in the cytosol. Lactose galactohydrolase (EC 3.2.1.108, 3.2.1.23), encoded by RSAL33209_RS13845.
- H2O + Arbutin-6P ⇌ D-glucose-6-phosphate + Quinol in the cytosol. Arbutin 6-phosphate glucohydrolase (EC 3.2.1.86), encoded by RSAL33209_RS07435 and RSAL33209_RS14995.

(aminomethyl)phosphonate degradation
- H2O + PPi → 2 Phosphate + H+ in the cytosol. diphosphate phosphohydrolase (EC 3.6.1.1), encoded by RSAL33209_RS14165.

Methionine Metabolism
- L-Serine + Homocysteine ⇌ H2O + Cystathionine in the cytosol. L-Serine hydro-lyase (adding homocysteine) (EC 4.2.1.22), encoded by RSAL33209_RS03855.

Ascorbate and aldarate metabolism
- O2 + L-Gulonolactone → H2O2 + L-xylo-Hexulonolactone in the cytosol. L-gulono-1,4-lactone:oxygen 2-oxidoreductase (EC 1.1.3.8), encoded by RSAL33209_RS00100.
- L-Ascorbate + H+ ⇌ L-xylo-Hexulonolactone in the cytosol. rxn00449 (EC 1.1.3.8), encoded by RSAL33209_RS00100.

Taurine and hypotaurine metabolism
- ATP + Acetate ⇌ ADP + Acetylphosphate in the cytosol. ATP:acetate phosphotransferase (EC 2.7.2.1, 2.7.2.15), encoded by RSAL33209_RS11825.

Transport, Vacuolar
- H2O [cytosol] → H2O [extracellular space]. H2Ot5, no gene assigned.

Purine and Pyrimidine Biosynthesis
- S-Dihydroorotate + Menaquinone 8 → Orotate + Menaquinol 8 in the cytosol. dihydroorotic acid (menaquinone-8) (EC 1.3.3.1), encoded by RSAL33209_RS06910.

glycerol degradation I
- Glycerol [cytosol] ⇌ Glycerol [extracellular space]. glycerol transport in/out via diffusion reversible, encoded by RSAL33209_RS08590.

Butirosin and neomycin biosynthesis
- NADH + FMN + 2 H+ → NAD + FMNH2 in the cytosol. FMNH2:NAD+ oxidoreductase (EC 1.5.1.-, 1.5.1.29, 1.5.1.39), encoded by RSAL33209_RS00925.

Teichoic acid biosynthesis
- Isopentenyldiphosphate + all-trans-Hexaprenyl diphosphate → PPi + H+ + all-trans-Heptaprenyl diphosphate in the cytosol. trans-hexaprenyltranstransferase (EC 2.5.1.-, 2.5.1.30), encoded by RSAL33209_RS11665.

Carbon fixation in photosynthetic organisms
- Sedoheptulose 1,7-bisphosphate ⇌ Glycerone-phosphate + D-Erythrose4-phosphate in the cytosol. Sedoheptulose 1,7-bisphosphate D-glyceraldehyde-3-phosphate-lyase (EC 4.1.2.-, 4.1.2.13), encoded by RSAL33209_RS14920.
- D-fructose-6-phosphate + Glyceraldehyde3-phosphate ⇌ D-Xylulose5-phosphate + D-Erythrose4-phosphate in the cytosol. D-Fructose 6-phosphate:D-glyceraldehyde-3-phosphate glycolaldehyde transferase (EC 2.2.1.1), encoded by RSAL33209_RS09935.

Peptidoglycan Metabolism
- ATP + NH3 + Undecaprenyl-diphospho-N-acetylmuramoyl-(N-acetylglucosamine)-L-alanyl-D-glutamyl-L-lysyl-D-alanyl-D-alanine → ADP + Phosphate + H+ + Undecaprenyl-diphospho-N-acetylmuramoyl-(N-acetylglucosamine)-L-alanyl-D-glutaminyl-L-lysyl-D-alanyl-D-alanine in the cytosol. Undecaprenyl-diphospho-N-acetylmuramoyl-(N-acetylglucosamine)- (EC 6.3.1.2), encoded by RSAL33209_RS10900 and RSAL33209_RS10835.

Aminobenzoate degradation
- H2O + Benzamide → NH3 + Benzoate in the cytosol. Acylamide aminohydrolase (EC 3.5.1.4), encoded by RSAL33209_RS14895.
- H2O + 4-Nitrophenyl phosphate → Phosphate + PNP in the cytosol. 4-Nitrophenyl phosphate phosphohydrolase (EC 3.1.3.1, 3.1.3.2, 3.1.3.41), encoded by RSAL33209_RS09350.

Tyrosine metabolism
- 5-Carboxymethyl-2-hydroxymuconate ⇌ 5-Carboxy-2-oxohept-3-enedioate in the cytosol. 5-Carboxymethyl-2-hydroxymuconate delta2,delta4-2-oxo,delta3-isomerase (EC 5.3.3.10), encoded by RSAL33209_RS06545.

Lipoic acid metabolism
- ATP + Lipoate ⇌ PPi + Lipoyl-AMP in the cytosol. ATP:lipoate adenylyltransferase (EC 2.7.7.63), encoded by RSAL33209_RS15340 and RSAL33209_RS09235.

superoxide radicals degradation
- 2 H+ + 2 O2- → O2 + H2O2 in the cytosol. Superoxide:superoxide oxidoreductase (EC 1.15.1.1), encoded by RSAL33209_RS10040.

superpathway of chorismate metabolism
- H2O + GTP → Formate + H+ + 7,8-Dihydroneopterin 3'-triphosphate in the cytosol. GTP 7,8-8,9-dihydrolase (EC 3.5.4.16), encoded by RSAL33209_RS14125.
- 1-4-Dihydroxy-2-naphthoate + Farnesylfarnesylgeraniol → CO2 + PPi + 2-Demethylmenaquinol 8 in the cytosol. 1,4-dihydroxy-2-naphthoate octaprenyltransferase (EC 2.5.1.74), no gene assigned.

TCA cycle VII (acetate-producers)
- L-Malate + Ubiquinone-8 → Oxaloacetate + Ubiquinol-8 in the cytosol. FAD-dependent malate dehydrogenase (EC 1.1.5.4, 1.1.99.16), encoded by RSAL33209_RS08415.

Lysine degradation
- 2-Oxo-6-aminocaproate → H2O + H+ + delta1-Piperideine-2-carboxylate in the cytosol. 6-Amino-2-oxohexanoate cyclation, no gene assigned.
- NADH + H+ + Crotonyl-CoA → NAD + Butyryl-CoA in the cytosol. Butanoyl-CoA:(acceptor) 2,3-oxidoreductase (EC 1.3.1.44, 1.3.8.1), encoded by RSAL33209_RS09470.

Nitrogen metabolism
- H+ + H2CO3 ⇌ H2O + CO2 in the cytosol. carbonate hydro-lyase (carbon-dioxide-forming) (EC 4.2.1.1), encoded by RSAL33209_RS07530 and RSAL33209_RS13335.

glycerol degradation V
- Phosphoenolpyruvate + Glycerone ⇌ Pyruvate + Glycerone-phosphate in the cytosol. Phosphoenolpyruvate:glycerone phosphotransferase (EC 2.7.1.121), encoded by RSAL33209_RS13995 or RSAL33209_RS13995 or RSAL33209_RS14000 or RSAL33209_RS13995.

Glutathione metabolism
- H2O + Cys-Gly ⇌ Glycine + L-Cysteine in the cytosol. L-cysteinylglycine dipeptidase (EC 3.4.11.1, 3.4.11.2, 3.4.11.23), encoded by (RSAL33209_RS01190 and RSAL33209_RS09410 and RSAL33209_RS14530) or RSAL33209_RS10760 or RSAL33209_RS14425.
- L-Glutamate + Cys-Gly → H2O + GSH in the cytosol. glutathione gamma-glutamylaminopeptidase (EC 2.3.2.2, 3.4.19.13), no gene assigned.

heterolactic fermentation
- NAD + 6-Phospho-D-gluconate ⇌ NADH + CO2 + D-Ribulose5-phosphate in the cytosol. rxn11040 (EC 1.1.1.343, 1.1.1.44), encoded by RSAL33209_RS00015 and RSAL33209_RS14640.

ATP biosynthesis
- ADP [cytosol] + Phosphate [cytosol] + 4 H+ [extracellular space] ⇌ H2O [cytosol] + ATP [cytosol] + 3 H+ [cytosol]. F(1)-ATPase (EC 3.6.3.14, 7.1.2.2), encoded by RSAL33209_RS06265 and RSAL33209_RS06245 and RSAL33209_RS06270 and RSAL33209_RS06285 and RSAL33209_RS06280 and RSAL33209_RS06275.

Biotin metabolism
- S-Adenosyl-L-methionine + 8-Amino-7-oxononanoate ⇌ 7-8-Diaminononanoate + S-Adenosyl-4-methylthio-2-oxobutanoate in the cytosol. S-Adenosyl-L-methionine:8-amino-7-oxononanoate aminotransferase (EC 2.6.1.62), encoded by RSAL33209_RS02360.
- ATP + CO2 + 7-8-Diaminononanoate → ADP + Phosphate + 3 H+ + Dethiobiotin in the cytosol. 7,8-Diaminononanoate:carbon-dioxide cyclo-ligase (EC 6.3.3.3), encoded by RSAL33209_RS02370.

Carbohydrates and related molecules
- H2O + Salicin-6P → D-glucose-6-phosphate + Saligenin in the cytosol. 6-phospho-beta-glucosidase, encoded by RSAL33209_RS07435 and RSAL33209_RS14995.

D-Alanine metabolism
- L-Alanine ⇌ D-Alanine in the cytosol. alanine racemase (EC 5.1.1.1), encoded by RSAL33209_RS03755 and RSAL33209_RS07425.
- ATP + 2 D-Alanine → ADP + Phosphate + H+ + Ala-Ala in the cytosol. D-AlanineD-Alanine ligase (ADP-forming) (EC 6.3.2.4), no gene assigned.

Butanoate metabolism
- ATP + CoA + Acetoacetate → PPi + AMP + H+ + Acetoacetyl-CoA in the cytosol. Acetoacetate:CoA ligase (AMP-forming) (EC 6.2.1.16), encoded by RSAL33209_RS15100 and RSAL33209_RS03235 and RSAL33209_RS09325 and RSAL33209_RS16295 and RSAL33209_RS11160.

aerobic respiration I (cytochrome c)
- NADH + H+ + Ubiquinone-8 → NAD + Ubiquinol-8 in the cytosol. dihydronicotinamide adenine dinucleotide-coenzyme Q reductase (EC 1.6.5.2, 1.6.5.3, 1.6.5.9), encoded by RSAL33209_RS01405.
- Succinate + Ubiquinone-8 ⇌ Fumarate + Ubiquinol-8 in the cytosol. fumarate reductase complex (i.e. FRD, involved in anaerobic respiration, repressed in aerobic respiration) (EC 1.3.5.1, 1.3.99.1), encoded by RSAL33209_RS01265 or (RSAL33209_RS01270 and RSAL33209_RS01275) or (RSAL33209_RS01260 and RSAL33209_RS01265).

ophiobolin F biosynthesis
- Isopentenyldiphosphate + Geranylgeranyl diphosphate → PPi + H+ + pendp in the cytosol. geranylgeranyl-diphosphate:isopentenyl-diphosphate transtransferase (EC 2.5.1.81), encoded by RSAL33209_RS11665.

enterobacterial common antigen biosynthesis
- UDP-N-acetylglucosamine + Undecaprenylphosphate ⇌ UMP + Undecaprenyl diphospho N-acetyl-glucosamine in the cytosol. UDP-N-acetyl-D-glucosamine:undecaprenyl-phosphate N-acetyl-D-glucosamine phosphotransferase (EC 2.7.8.33), encoded by RSAL33209_RS06235.

Quinone Biosynthesis
- Isopentenyldiphosphate + pendp → PPi + H+ + all-trans-Hexaprenyl diphosphate in the cytosol. PPTT (EC 2.5.1.-, 2.5.1.33), encoded by RSAL33209_RS11665.

Glycerolipid metabolism
- ATP + Glycerol ⇌ ADP + H+ + Glycerol-3-phosphate in the cytosol. ATP:glycerol 3-phosphotransferase (EC 2.7.1.30), encoded by RSAL33209_RS08585.
- NAD + Glycerol ⇌ NADH + H+ + D-Glyceraldehyde in the cytosol. Glycerol:NAD+ oxidoreductase (EC 1.1.1.-, 1.1.1.1, 1.1.1.21), encoded by RSAL33209_RS06090 and RSAL33209_RS12610.

long-chain fatty acid activation
- ATP + CoA + ocdca → PPi + AMP + H+ + strcoa in the cytosol. acyl-coenzyme A ligase (EC 6.2.1.3), encoded by RSAL33209_RS15100 and RSAL33209_RS03235 and RSAL33209_RS09325 and RSAL33209_RS16295 and RSAL33209_RS11160.
- ATP + CoA + Myristic acid → PPi + AMP + H+ + Myristoyl-CoA in the cytosol. acyl-coenzyme A ligase (EC 6.2.1.3), encoded by RSAL33209_RS15100 and RSAL33209_RS03235 and RSAL33209_RS09325 and RSAL33209_RS16295 and RSAL33209_RS11160.

Valine, leucine, and isoleucine metabolism
- NAD + 3-Hydroxyisobutyrate ⇌ NADH + H+ + 3-Oxo-2-methylpropanoate in the cytosol. 3-Hydroxy-2-methylpropanoate:NAD+ oxidoreductase (EC 1.1.1.31), encoded by (RSAL33209_RS08105 and RSAL33209_RS13075) or (RSAL33209_RS00355 and RSAL33209_RS15125 and RSAL33209_RS06750 and RSAL33209_RS10550).
- NAD + 2-Isopropylmalate → NADH + CO2 + 4MOP in the cytosol. 3-isopropylmalate dehydrogenase, no gene assigned.

Carbon fixation pathways in prokaryotes
- Fumarate + FADH2 → FAD + Succinate + H+ in the cytosol. Succinate:(acceptor) oxidoreductase (EC 1.3.99.1), encoded by RSAL33209_RS01275 or RSAL33209_RS01270 or (RSAL33209_RS01260 and RSAL33209_RS01265).

superpathway of cytosolic glycolysis (plants), pyruvate dehydrogenase and TCA cycle
- NAD + CoA + 2-Oxoglutarate ⇌ NADH + CO2 + Succinyl-CoA in the cytosol. 2-Oxoglutarate dehydrogenase complex (EC 1.2.1.M9, 1.2.4.2, 1.8.1.4), encoded by RSAL33209_RS06015 or RSAL33209_RS06015.

Channel-type facilitator
- H+ [extracellular space] + K+ [cytosol] ⇌ H+ [cytosol] + K+ [extracellular space]. potassium transport out via proton antiport (EC 2.A.37.-.-), encoded by RSAL33209_RS12075 or (RSAL33209_RS10615 and RSAL33209_RS10620 and RSAL33209_RS12080).

Styrene degradation
- H2O + Acrylamide → NH3 + Acrylate in the cytosol. AMID5 (EC 3.5.1.4), encoded by RSAL33209_RS14895.

trehalose biosynthesis I
- UDP-glucose + D-glucose-6-phosphate ⇌ UDP + Trehalose 6-phosphate in the cytosol. UDPglucose:D-glucose-6-phosphate 1-alpha-D-glucosyltransferase (EC 2.4.1.15), encoded by RSAL33209_RS01875.

Nucleotide Metabolism
- AMP + Triphosphate ⇌ ADP + PPi in the cytosol. adenylate kinase (Inorganic triphosphate), encoded by RSAL33209_RS09475.

arsenic detoxification (mammals)
- Arsenite [cytosol] ⇌ Arsenite [extracellular space]. arsenite transporter via uniport, encoded by RSAL33209_RS03815.

superpathway of histidine, purine, and pyrimidine biosynthesis
- S-Dihydroorotate + Ubiquinone-8 → Orotate + Ubiquinol-8 in the cytosol. (S)-dihydroorotate:quinone oxidoreductase (EC 1.3.3.1, 1.3.5.2), encoded by RSAL33209_RS06910.

Tryptophan metabolism
- H2O + Indole-3-acetamide → NH3 + Indoleacetate in the cytosol. Indole-3-acetamide amidohydrolase (EC 3.5.1.4), encoded by RSAL33209_RS14895.
- O2 + L-Tryptophan → N-Formylkynurenine in the cytosol. L-tryptophan:oxygen 2,3-oxidoreductase (decyclizing) (EC 1.13.11.11, 1.13.11.52), encoded by RSAL33209_RS09785.

Respiration
- NADP + H+ + Reducedferredoxin ⇌ NADPH + Oxidizedferredoxin in the cytosol. Ferredoxin:NADP+ oxidoreductase (EC 1.18.1.2), encoded by RSAL33209_RS11555 and RSAL33209_RS13880.

sedoheptulose bisphosphate bypass
- ATP + Sedoheptulose7-phosphate ⇌ ADP + H+ + Sedoheptulose 1,7-bisphosphate in the cytosol. ATP:Sedoheptulose 7-phosphate 1-phosphotransferase (EC 2.7.1.11), encoded by RSAL33209_RS04185.

Alternate Carbon
- S-Adenosyl-L-methionine + trans-Aconitate ⇌ S-Adenosyl-homocysteine + (E)-3-(Methoxycarbonyl)pent-2-enedioate in the cytosol. S-adenosyl-L-methionine:(E)-prop-1-ene-1,2,3-tricarboxylate 2'-O-methyltransferase (EC 2.1.1.144), encoded by RSAL33209_RS10105.

pentose phosphate pathway (oxidative branch) I
- NADP + D-glucose-6-phosphate ⇌ NADPH + H+ + 6-phospho-D-glucono-1-5-lactone in the cytosol. D-glucose-6-phosphate:NADP+ 1-oxidoreductase (EC 1.1.1.363, 1.1.1.49), encoded by RSAL33209_RS04610 and RSAL33209_RS09950.

Fatty acid activation
- ATP + CoA + octadecenoate → PPi + AMP + Octadecenoyl-CoA in the cytosol. fatty-acid--CoA ligase (octadecenoate), encoded by RSAL33209_RS15100 and RSAL33209_RS03235 and RSAL33209_RS09325 and RSAL33209_RS16295 and RSAL33209_RS11160.

L-lysine biosynthesis I
- Pyruvate + L-Aspartate4-semialdehyde → 2 H2O + H+ + Dihydrodipicolinate in the cytosol. L-Aspartate-4-semialdehyde hydro-lyase (adding pyruvate and cyclizing) (EC 4.2.1.52), no gene assigned.

superpathway of (Kdo)2-lipid A biosynthesis
- D-Ribulose5-phosphate → D-Arabinose5-phosphate in the cytosol. D-arabinose-5-phosphate aldose-ketose-isomerase (EC 5.3.1.13), no gene assigned.

1,3-propanediol biosynthesis (engineered)
- D-Glucose [extracellular space] + H+ [extracellular space] → D-Glucose [cytosol] + H+ [cytosol]. D-glucose transport in via proton symport, no gene assigned.

Fatty acid synthesis
- 15 NADPH + Acetyl-CoA + 22 H+ + 8 Malonyl-CoA → 7 H2O + 15 NADP + 9 CoA + 8 CO2 + octadecenoate in the cytosol. b-ketoacyl synthetase (n-C18:1), no gene assigned.

Lipid A-core biosynthesis (E. coli K-12)
- 3 H+ + kdo2-lipid a + ADP-L-glycero-D-manno-heptose → ADP + heptosyl-kdo2-lipidA in the cytosol. heptosyltransferase I (LPS core synthesis) (EC 2.4.-.-), no gene assigned.
- ADP-L-glycero-D-manno-heptose + heptosyl-kdo2-lipidA → ADP + heptosyl-heptosyl-kdo2-lipidA in the cytosol. heptosyltransferase II (LPS core synthesis) (EC 2.-.-.-), no gene assigned.

Toluene degradation
- H2O + NADP + p-Hydroxybenzaldehyde → NADPH + 2 H+ + 4-Hydroxybenzoate in the cytosol. 4-Hydroxybenzaldehyde:NADP+ oxidoreductase (EC 1.2.1.7), no gene assigned.

Lipids
- 12 NADPH + Acetyl-CoA + 17 H+ + 6 Malonyl-CoA → 5 H2O + 12 NADP + 7 CoA + 6 CO2 + Myristic acid in the cytosol. b-ketoacyl synthetase (n-C14:0), no gene assigned.

Transport, extracellular
- Ca2+ [extracellular space] + H+ [cytosol] → Ca2+ [cytosol] + H+ [extracellular space]. calcium transport in/out via proton antiporter (EC 2.A.19.-.-), no gene assigned.

Sulfur metabolism
- APS + FADH2 → FAD + AMP + 2 H+ + Sulfite in the cytosol. AMP,sulfite:acceptor oxidoreductase (adenosine-5'-phosphosulfate-forming) (EC 1.8.99.2), no gene assigned.